Organism: Saccharomyces cerevisiae
Category: Metabolite Pathway / Metabolic

## Description
The biosynthesis of cardiolipin (CL) begins in the endoplasmic reticulum. Glycerone phosphate interacts with an NADPH resulting in the release of NADP and glycerol 3-phosphate. Glycerol 3-phosphate reacts with glycerol-3-phosphate O-acyltransferase resulting in the release of 1-acyl-sn-glycerol 3-phosphate (lysophosphatidic acid or LysoPA). The resulting compound reacts with an acyl-CoA via lysophosphatidate acyltransferase, resulting in the release of a phosphatidic acid (PA or 1,2-diacyl-sn-glycerol 3-phosphate). Phosphatidic acid is transported to the mitochondrial outer membrane. Once in, it gets transported into the mitochondrial inner membrane. The phosphatidic acid reacts with cytidine triphosphate through a phosphatidate cytidyltransferase resulting in the release of a CDP-diacylglycerol (CDP-DG). The resulting compound reacts with a glycerol 3-phosphate through a CDP-diacylglycerol-glycerol-3-phosphate 3-phosphatidyltransferase resulting in the release of cytidine monophosphate and phosphatidylglycerophosphate (PGP). PGP reacts with phosphatidylglycerophosphatase GEP4 resulting in the release of phosphatidylglycerol (PG). PG reacts with a CDP-DG through a cardiolipin synthase resulting in the release of CL and cytidine monophosphate. Cardiolipin remodelling begins with the removal of an acyl chain to form 1-monolysocardiolipin (1-MLCL) via the lipase Cld1p. This is followed by the enzyme Taz1p transferring an acyl chain from a phospholipid (e.g. phosphatidylcholine) to reform cardiolipin.

## Proteins
Glycerol-3-phosphate O-acyltransferase 2 (GPT2, P36148); Glycerol-3-phosphate O-acyltransferase 1 (SCT1, P32784); acyl-CoA:lyso-phospholipid acyltransferase (ALE1, Q08548); Probable 1-acyl-sn-glycerol-3-phosphate acyltransferase (SLC1, P33333); Lipase 4 (TGL4, P36165); Lysophosphatidic acid:oleoyl-CoA acyltransferase 1 (LOA1, Q06508); Lipase 5 (TGL5, Q12043); CDP-diacylglycerol--glycerol-3-phosphate 3-phosphatidyltransferase (PGS1, P25578); Phosphatidate cytidylyltransferase, mitochondrial (TAM41, P53230); Phosphatidylglycerophosphatase GEP4, mitochondrial (GEP4, P38812); Protein UPS1, mitochondrial (UPS1, Q05776); Mitochondrial distribution and morphology protein 34 (MDM34, P53083); Phosphatidate cytidylyltransferase (CDS1, P38221); Mitochondrial distribution and morphology protein 35 (MDM35, O60200); Maintenance of mitochondrial morphology protein 1 (MMM1, P41800); Mitochondrial distribution and morphology protein 10 (MDM10, P18409); Mitochondrial distribution and morphology protein 12 (MDM12, Q92328); Cardiolipin synthase (CMP-forming) (CRD1, Q07560); lipase Cldp1 (CENPK1137D_3078, N1P9W4); transacylase Taz1p (CENPK1137D_1833, N1NWI7)

## Metabolites
(2E)-Hexadecenoyl-CoA; 1-MLCL(0:0/16:0/16:0/16:0); 1-palmitoylglycerol 3-phosphate; 2-MLCL(16:0/16:0/16:0/0:0); CDP-DG(10:0/14:1(9Z)); CDP-DG(14:1(11Z)/24:1(9Z)); CL(10:0/14:1(9Z)/14:1(11Z)/24:1(9Z)); Coenzyme A; Cytidine monophosphate; Cytidine triphosphate; Glycerol 3-phosphate; Glycerone phosphate; Hydrogen Ion; NADP; NADPH; PA(10:0/14:1(9Z)); PG(16:0/16:0); PGP(16:0/16:0); Palmityl-CoA; Phosphate; Pyrophosphate; Water

## Steps
1. Hydrogen Ion + Glycerone phosphate + NADPH => NADP + Glycerol 3-phosphate
2. (2E)-Hexadecenoyl-CoA + Glycerol 3-phosphate => Coenzyme A + 1-palmitoylglycerol 3-phosphate; catalyst: Glycerol-3-phosphate O-acyltransferase (GPT2, SCT1)
3. Palmityl-CoA + 1-palmitoylglycerol 3-phosphate => Coenzyme A + PA(10:0/14:1(9Z)); catalyst: oleoyl-CoA: lysophosphatidate acyltransferase (LOA1, ALE1, TGL4, SLC1, TGL5)
4. Transport: PA(10:0/14:1(9Z)) [Endoplasmic Reticulum] => PA(10:0/14:1(9Z)) [Mitochondrial Outer Membrane]; transporter: ERMES COMPLEX (MMM1, MDM12, MDM10, MDM34)
5. Transport: PA(10:0/14:1(9Z)) [Mitochondrial Outer Membrane] => PA(10:0/14:1(9Z)) [Inner Membrane]; transporter: Ups1/Mdm35p heterodimer (UPS1, MDM35)
6. Cytidine triphosphate + PA(10:0/14:1(9Z)) + Hydrogen Ion => CDP-DG(10:0/14:1(9Z)) + Pyrophosphate; catalyst: Phosphatidate cytidylyltransferase (CDS1, TAM41); EC 2.7.7.41
7. CDP-DG(10:0/14:1(9Z)) + Glycerol 3-phosphate => Cytidine monophosphate + PGP(16:0/16:0) + Hydrogen Ion; catalyst: CDP-diacylglycerol--glycerol-3-phosphate 3-phosphatidyltransferase (PGS1); EC 2.7.8.5
8. Water + PGP(16:0/16:0) => PG(16:0/16:0) + Phosphate; catalyst: Phosphatidylglycerophosphatase GEP4, mitochondrial (GEP4); EC 3.1.3.27
9. PG(16:0/16:0) + CDP-DG(14:1(11Z)/24:1(9Z)) => Cytidine monophosphate + Hydrogen Ion + CL(10:0/14:1(9Z)/14:1(11Z)/24:1(9Z)); catalyst: Cardiolipin synthase (CMP-forming) (CRD1); EC 2.7.8.41
10. CL(10:0/14:1(9Z)/14:1(11Z)/24:1(9Z)) => CL(10:0/14:1(9Z)/14:1(11Z)/24:1(9Z)) (the change is not specified)
11. CL(10:0/14:1(9Z)/14:1(11Z)/24:1(9Z)) => 1-MLCL(0:0/16:0/16:0/16:0); catalyst: lipase Cldp1 (CENPK1137D_3078)
12. 1-MLCL(0:0/16:0/16:0/16:0) => 2-MLCL(16:0/16:0/16:0/0:0)
13. 2-MLCL(16:0/16:0/16:0/0:0) => 2-MLCL(16:0/16:0/16:0/0:0) (the change is not specified)
14. 2-MLCL(16:0/16:0/16:0/0:0) => CL(10:0/14:1(9Z)/14:1(11Z)/24:1(9Z)); catalyst: transacylase Taz1p (CENPK1137D_1833)

## References
PMID 8196651, PMID 7961476, PMID 15210723, PMID 7476212, PMID 8789261, PMID 9169874, PMID 11544256, PMID 8196765, PMID 24374639, PMID 7608137, PMID 1332308, PMID 8972579, PMID 8203164

Pathway: Cardiolipin Biosynthesis CL(10:0/14:1(9Z)/14:1(11Z)/24:1(9Z)) (SMP0003719, PW004517)